Pyrimidine catabolism in an organism or community that the file does not name
Subsystem of SRR9274770.asm1 (Gibbons-Lab/2021_microbiome_course_data), a genome-scale metabolic model of an organism or community that the file does not name. It holds 3 reactions and 3 genes.
The model file names no subsystems; reactions are grouped by the subsystem or pathway that their identifiers have in BiGG, VMH, KEGG or MetaCyc, so a group may be only a fragment of its pathway.

1. Dihydropyrimidinase (dihydrothymine), EC 3.5.2.2
   5,6-Dihydrothymine + H2O -> 3-Ureidoisobutyrate + H+  (cytosol)
   Genes: k79_277_66
   Rhea 37335, 37336; MetaNetX MNXR97433

2. Dihydrouracil dehydrogenase (NADP), EC 1.3.1.2
   5,6-dihydrouracil + Nicotinamide adenine dinucleotide phosphate <-> H+ + Nicotinamide adenine dinucleotide phosphate - reduced + Uracil  (cytosol)
   Genes: k79_284_29 or (k79_284_29 and k79_287_28)
   Rhea 18093, 18094; KEGG R00978; MetaNetX MNXR97814

3. Dihydrothymin dehydrogenase (NADP), EC 1.3.1.2
   5,6-Dihydrothymine + Nicotinamide adenine dinucleotide phosphate <-> H+ + Nicotinamide adenine dinucleotide phosphate - reduced + Thymine  (cytosol)
   Genes: k79_284_29 or (k79_284_29 and k79_287_28)
   MetaNetX MNXR97815